GCA_900637515.1 (dienerlab/2026_strain_course): glycolysis I (from glucose 6-phosphate)
Organism: an organism or community that the file does not name
44 reactions and 11 genes.

reaction | equation | compartment | EC | gene rule | PMID
rxn00459_c0: 2-phospho-D-glycerate hydro-lyase (phosphoenolpyruvate-forming) | 2-Phospho-D-glycerate <=> H2O + Phosphoenolpyruvate | cytosol | 4.2.1.11 | LR134375_1_773 | -
rxn00148_c0: ATP:pyruvate 2-O-phosphotransferase | H+ + ADP + Phosphoenolpyruvate => Pyruvate + ATP | cytosol | 2.7.1.40 | LR134375_1_1456 | -
rxn00147_c0: ATP:pyruvate,water phosphotransferase | H2O + Pyruvate + ATP => Phosphate + 3 H+ + AMP + Phosphoenolpyruvate | cytosol | 2.7.9.2 | LR134375_1_800 | -
rxn00304_c0: GTP:pyruvate 2-O-phosphotransferase | H+ + Phosphoenolpyruvate + GDP => Pyruvate + GTP | cytosol | 2.7.1.40 | LR134375_1_1456 | -
rxn00411_c0: CTP:pyruvate 2-O-phosphotransferase | H+ + Phosphoenolpyruvate + CDP => Pyruvate + CTP | cytosol | 2.7.1.40 | LR134375_1_1456 | -
rxn00554_c0: CTP:D-fructose-6-phosphate 1-phosphotransferase | CTP + D-fructose-6-phosphate => H+ + CDP + D-fructose-1,6-bisphosphate | cytosol | 2.7.1.11 | LR134375_1_787 | -
rxn00549_c0: D-Fructose-1,6-bisphosphate 1-phosphohydrolase | H2O + D-fructose-1,6-bisphosphate => Phosphate + D-fructose-6-phosphate | cytosol | 3.1.3.11 | LR134375_1_1373 | -
rxn00545_c0: ATP:D-fructose-6-phosphate 1-phosphotransferase | ATP + D-fructose-6-phosphate => H+ + ADP + D-fructose-1,6-bisphosphate | cytosol | 2.7.1.11 | LR134375_1_787 | -
rxn00786_c0: D-fructose-1,6-bisphosphate D-glyceraldehyde-3-phosphate-lyase (glycerone-phosphate-forming) | D-fructose-1,6-bisphosphate <=> Glycerone-phosphate + Glyceraldehyde3-phosphate | cytosol | 4.1.2.13 | LR134375_1_708 | -
rxn00747_c0: D-glyceraldehyde-3-phosphate aldose-ketose-isomerase | Glyceraldehyde3-phosphate <=> Glycerone-phosphate | cytosol | 5.3.1.1 | LR134375_1_771 | -
rxn01334_c0: Sedoheptulose 1,7-bisphosphate D-glyceraldehyde-3-phosphate-lyase | Sedoheptulose 1,7-bisphosphate <=> Glycerone-phosphate + D-Erythrose4-phosphate | cytosol | 4.1.2.13 | LR134375_1_708 | -
rxn01870_c0: D-Fructose 1-phosphate D-glyceraldehyde-3-phosphate-lyase | D-fructose-1-phosphate <=> Glycerone-phosphate + D-Glyceraldehyde | cytosol | 4.1.2.13 | LR134375_1_708 | -
rxn15116_c0: beta-D-fructose-1,6-bisphosphate D-glyceraldehyde-3-phosphate-lyase (glycerone-phosphate-forming) | 1,6-di-O-phosphonato-beta-D-fructofuranose <=> Glycerone-phosphate + Glyceraldehyde3-phosphate | cytosol | 4.1.2.13 | LR134375_1_708 | -
rxn00781_c0: D-Glyceraldehyde-3-phosphate:NAD+ oxidoreductase(phosphorylating) | Phosphate + NAD + Glyceraldehyde3-phosphate <=> H+ + NADH + 1,3-Bisphospho-D-glycerate | cytosol | 1.2.1.12 | LR134375_1_769 | -
rxn01100_c0: ATP:3-phospho-D-glycerate 1-phosphotransferase | ATP + 3-Phosphoglycerate <=> ADP + 1,3-Bisphospho-D-glycerate | cytosol | 2.7.2.3 | LR134375_1_770 | -
rxn01216_c0: 3-phospho-D-glycerate 1,2-phosphomutase | H+ + 1,3-Bisphospho-D-glycerate => DPG | cytosol | 5.4.2.11 | - | -
rxn01104_c0: 2,3-bisphospho-D-glycerate 2-phosphohydrolase | H2O + DPG => Phosphate + 2 H+ + 3-Phosphoglycerate | cytosol | 5.4.2.11 | - | -
rxn01106_c0: 2-Phospho-D-glycerate 2,3-phosphomutase | 2-Phospho-D-glycerate <=> 3-Phosphoglycerate | cytosol | 5.4.2.12 | LR134375_1_772 | -
rxn00556_c0: UTP:D-fructose-6-phosphate 1-phosphotransferase | UTP + D-fructose-6-phosphate => H+ + UDP + D-fructose-1,6-bisphosphate | cytosol | 2.7.1.11 | LR134375_1_787 | -
rxn00557_c0: ITP:D-fructose-6-phosphate 1-phosphotransferase | ITP + D-fructose-6-phosphate => H+ + IDP + D-fructose-1,6-bisphosphate | cytosol | 2.7.1.11 | LR134375_1_787 | -
rxn00517_c0: ITP:pyruvate 2-O-phosphotransferase | H+ + Phosphoenolpyruvate + IDP => Pyruvate + ITP | cytosol | 2.7.1.40 | LR134375_1_1456 | -
rxn01348_c0: ITP:Sedoheptulose 7-phosphate 1-phosphotransferase | ITP + Sedoheptulose7-phosphate => H+ + IDP + Sedoheptulose 1,7-bisphosphate | cytosol | 2.7.1.11 | LR134375_1_787 | -
rxn02317_c0: ITP:D-Tagatose 6-phosphate 1-phosphotransferase | ITP + D-Tagatose 6-phosphate => H+ + IDP + D-Tagatose 1,6-biphosphate | cytosol | 2.7.1.11 | LR134375_1_787 | -
rxn15066_c0: ITP:D-fructose-6-phosphate 1-phosphotransferase | ITP + 6-O-phosphonato-beta-D-fructofuranose => H+ + IDP + 1,6-di-O-phosphonato-beta-D-fructofuranose | cytosol | 2.7.1.11 | LR134375_1_787 | -
rxn15494_c0: beta-D-Fructose 1,6-bisphosphate 1-phosphohydrolase | H2O + 1,6-di-O-phosphonato-beta-D-fructofuranose => Phosphate + 6-O-phosphonato-beta-D-fructofuranose | cytosol | 3.1.3.11 | LR134375_1_1373 | -
rxn15063_c0: CTP:D-fructose-6-phosphate 1-phosphotransferase | CTP + 6-O-phosphonato-beta-D-fructofuranose => H+ + CDP + 1,6-di-O-phosphonato-beta-D-fructofuranose | cytosol | 2.7.1.11 | LR134375_1_787 | -
rxn33589_c0: Fructose-bisphosphatase | H2O + 1,6-di-O-phosphonato-beta-D-fructofuranose => Phosphate + D-fructose-6-phosphate | cytosol | 3.1.3.11 | LR134375_1_1373 | -
rxn00558_c0: D-glucose-6-phosphate aldose-ketose-isomerase | D-glucose-6-phosphate <=> D-fructose-6-phosphate | cytosol | 5.3.1.9 | LR134375_1_1234 | -
rxn02380_c0: beta-D-Glucose 6-phosphate ketol-isomerase | beta-D-Glucose 6-phosphate <=> D-fructose-6-phosphate | cytosol | 5.3.1.9 | LR134375_1_1234 | -
rxn15065_c0: UTP:D-fructose-6-phosphate 1-phosphotransferase | UTP + 6-O-phosphonato-beta-D-fructofuranose => H+ + UDP + 1,6-di-O-phosphonato-beta-D-fructofuranose | cytosol | 2.7.1.11 | LR134375_1_787 | -
rxn15364_c0: alpha-D-Glucose 6-phosphate ketol-isomerase | 6-O-phosphonato-alpha-D-glucopyranose <=> 6-O-phosphonato-beta-D-fructofuranose | cytosol | 5.3.1.9 | LR134375_1_1234 | -
rxn15493_c0: ATP:D-fructose-6-phosphate 1-phosphotransferase | ATP + 6-O-phosphonato-beta-D-fructofuranose => H+ + ADP + 1,6-di-O-phosphonato-beta-D-fructofuranose | cytosol | 2.7.1.11 | LR134375_1_787 | -
rxn01346_c0: CTP:Sedoheptulose 7-phosphate 1-phosphotransferase | CTP + Sedoheptulose7-phosphate => H+ + CDP + Sedoheptulose 1,7-bisphosphate | cytosol | 2.7.1.11 | LR134375_1_787 | -
rxn02315_c0: CTP:D-Tagatose 6-phosphate 1-phosphotransferase | CTP + D-Tagatose 6-phosphate => H+ + CDP + D-Tagatose 1,6-biphosphate | cytosol | 2.7.1.11 | LR134375_1_787 | -
rxn00460_c0: UTP:pyruvate 2-O-phosphotransferase | H+ + UDP + Phosphoenolpyruvate => Pyruvate + UTP | cytosol | 2.7.1.40 | LR134375_1_1456 | -
rxn01347_c0: UTP:Sedoheptulose 7-phosphate 1-phosphotransferase | UTP + Sedoheptulose7-phosphate => H+ + UDP + Sedoheptulose 1,7-bisphosphate | cytosol | 2.7.1.11 | LR134375_1_787 | -
rxn02316_c0: UTP:D-Tagatose 6-phosphate 1-phosphotransferase | UTP + D-Tagatose 6-phosphate => H+ + UDP + D-Tagatose 1,6-biphosphate | cytosol | 2.7.1.11 | LR134375_1_787 | -
rxn00840_c0: dATP:pyruvate 2-O-phosphotransferase | H+ + Phosphoenolpyruvate + dADP => Pyruvate + dATP | cytosol | 2.7.1.40 | LR134375_1_1456 | -
rxn01354_c0: dGTP:pyruvate 2-O-phosphotransferase | H+ + Phosphoenolpyruvate + dGDP => Pyruvate + dGTP | cytosol | 2.7.1.40 | LR134375_1_1456 | -
rxn01667_c0: NTP:pyruvate O2-phosphotransferase | H+ + Phosphoenolpyruvate + NDP => Pyruvate + NTP | cytosol | 2.7.1.40 | LR134375_1_1456 | -
rxn01343_c0: ATP:Sedoheptulose 7-phosphate 1-phosphotransferase | ATP + Sedoheptulose7-phosphate => H+ + ADP + Sedoheptulose 1,7-bisphosphate | cytosol | 2.7.1.11 | LR134375_1_787 | -
rxn01977_c0: alpha-D-Glucose 6-phosphate ketol-isomerase | D-glucose-6-phosphate <=> beta-D-Glucose 6-phosphate | cytosol | 5.3.1.9 | LR134375_1_1234 | -
rxn02314_c0: ATP:D-tagatose-6-phosphate 1-phosphotransferase | ATP + D-Tagatose 6-phosphate => H+ + ADP + D-Tagatose 1,6-biphosphate | cytosol | 2.7.1.56 | LR134375_1_787 | -
rxn02936_c0: 3-Phospho-D-erythronate hydro-lyase | 3-Phospho-D-erythronate <=> H2O + Phosphoenol-4-deoxy-3-tetrulosonate | cytosol | 4.2.1.11 | LR134375_1_773 | -